One subsystem of Aphid Buchnera Hamiltonella multi-compartment model (na423/Aphid_symbiosis), a genome-scale metabolic model of an organism or community that the file does not name: 4 reactions and 5 genes.

reaction | equation | compartment | EC | gene rule | PMID
APBCBUC_ACLS | H+ + 2 Pyruvate → (S)-2-Acetolactate + CO2 | buchnera | 2.2.1.6 | BU225 and BU226 | -
APBCBUC_KARA1 | (S)-2-Acetolactate + H+ + Nicotinamide adenine dinucleotide phosphate - reduced ⇌ (R)-2,3-Dihydroxy-3-methylbutanoate + Nicotinamide adenine dinucleotide phosphate | buchnera | 1.1.1.86 | BU599 | -
APBCBUC_DHAD1 | (R)-2,3-Dihydroxy-3-methylbutanoate → 3-Methyl-2-oxobutanoate + H2O | buchnera | 4.2.1.9 | BU600 | -
APBCAPI_VALTA | 3-Methyl-2-oxobutanoate + L-Glutamate ⇌ 2-Oxoglutarate + L-Valine | aphid | 2.6.1.42 | ACYPI008372 | -

Genes: BU225, BU226, BU599, BU600, ACYPI008372

Subsystem: Valine biosynthesis